BiGGr 562_13755: Glycerophospholipid metabolism
Organism: Escherichia coli (genome 562.13755)
39 reactions and 11 genes.
The model file names no subsystems; reactions are grouped by the subsystem or pathway that their identifiers have in BiGG, VMH, KEGG or MetaCyc, so a group may be only a fragment of its pathway.

1. Glycerophosphodiester phosphodiesterase (Glycerophosphocholine) (GPDDA1), EC 3.1.4.2, 3.1.4.46
   choline alfoscerate + H2O -> choline + sn-glycerol 3-phosphate(2-) + hydron  (cytosol)
   Genes: LKEBDBAN_02851
   Rhea 16061

2. CDP-diacylglycerol synthetase (n-C16:0) (DASYN160), EC 2.7.7.41
   CTP(4-) + hydron + 1,2-dihexadecanoyl-sn-glycerol-3-phosphate(2-) -> CDP-dipalmitoyl-sn-glycerol(2-) + diphosphate(3-)  (cytosol)
   Genes: LKEBDBAN_04021

3. CDP-Diacylglycerol pyrophostatase (n-C16:0) (CDAPPA160), EC 3.6.1.26
   CDP-dipalmitoyl-sn-glycerol(2-) + H2O -> cytidine 5'-monophosphate(2-) + 2 hydron + 1,2-dihexadecanoyl-sn-glycerol-3-phosphate(2-)  (cytosol)
   Genes: LKEBDBAN_03368

4. aldose reductase (acetol) (ALR4x)
   hydroxyacetone + hydron + NADH(2-) -> (R)-propane-1,2-diol + NAD(1-)  (cytosol)
   Genes: LKEBDBAN_03399

5. Phosphatidate phosphatase (n-C16:0) (PAPA160), EC 3.1.3.4
   H2O + 1,2-dihexadecanoyl-sn-glycerol-3-phosphate(2-) -> 1,2-dipalmitoyl-sn-glycerol + phosphate  (cytosol)
   Genes: LKEBDBAN_00655
   Rhea 43236

6. diacylglycerol kinase (n-C16:0) (DAGK160), EC 2.7.1.107
   1,2-dipalmitoyl-sn-glycerol + ATP(4-) -> ADP(3-) + hydron + 1,2-dihexadecanoyl-sn-glycerol-3-phosphate(2-)  (cytosol)
   Genes: LKEBDBAN_03506
   Rhea 63324

7. Glycerophosphodiester phosphodiesterase (Glycerophosphoinositol) (GPDDA5), EC 3.1.4.44
   1-(sn-glycero-3-O-phosphonato)-1D-myo-inositol + H2O -> sn-glycerol 3-phosphate(2-) + hydron + myo-inositol  (cytosol)
   Genes: LKEBDBAN_02851
   Rhea 16501

8. Glycerophosphodiester phosphodiesterase (Glycerophosphocholine) (GPDDA1pp), EC 3.1.4.2, 3.1.4.46
   choline alfoscerate + H2O -> choline + sn-glycerol 3-phosphate(2-) + hydron  (periplasm)
   Genes: LKEBDBAN_01615
   Rhea 16061

9. Glycerophosphodiester phosphodiesterase (Glycerophosphoinositol) (GPDDA5pp), EC 3.1.4.44
   1-(sn-glycero-3-O-phosphonato)-1D-myo-inositol + H2O -> sn-glycerol 3-phosphate(2-) + hydron + myo-inositol  (periplasm)
   Genes: LKEBDBAN_01615
   Rhea 16501

10. Glycerophosphodiester phosphodiesterase (Glycerophosphoserine) (GPDDA3pp), EC 3.1.4.46
   sn-glycero-3-phosphoserine(1-) + H2O -> sn-glycerol 3-phosphate(2-) + hydron + L-serine  (periplasm)
   Genes: LKEBDBAN_01615
   Rhea 29875

11. Glycerophosphodiester phosphodiesterase (Glycerophosphoglycerol) (GPDDA4), EC 3.1.4.46
   sn-glycero-3-phosphoglycerol(1-) + H2O -> sn-glycerol 3-phosphate(2-) + glycerol + hydron  (cytosol)
   Genes: LKEBDBAN_02851
   Rhea 29907

12. Lysophospholipase L2 (2-acylglycerophosphoethanolamine, n-C14:0) (LPLIPAL2E140)
   PE(0:0/14:0) + H2O -> glycerophosphatidylethanolamine + hydron + tetradecanoate  (cytosol)
   Genes: LKEBDBAN_03264

13. Glycerophosphodiester phosphodiesterase (Glycerophosphoethanolamine) (GPDDA2), EC 3.1.4.2, 3.1.4.46
   glycerophosphatidylethanolamine + H2O -> ethanolaminium(1+) + sn-glycerol 3-phosphate(2-) + hydron  (cytosol)
   Genes: LKEBDBAN_02851

14. Phospholipase A1 (phosphatidylethanolamine, n-C16:0) (periplasm) (PLIPA1E160pp), EC 3.1.1.32
   H2O + 1,2-dihexadecanoyl-sn-glycero-3-phosphoethanolamine zwitterion -> 2-hexadecanoyl-sn-glycero-3-phosphoethanolamine zwitterion + hydron + hexadecanoate  (periplasm)
   Genes: LKEBDBAN_03260

15. Lysophospholipase L2 (2-acylglycerophosphoethanolamine, n-C18:0) (LPLIPAL2E180), EC 3.1.1.5
   2-octadecanoyl-sn-glycero-3-phosphoethanolamine + H2O -> glycerophosphatidylethanolamine + hydron + octadecanoate  (cytosol)
   Genes: LKEBDBAN_03264

16. 2-acyl-glycerophospho-ethanolamine acyltransferase (n-C18:0) (2AGPEAT180), EC 2.3.1.40
   2-octadecanoyl-sn-glycero-3-phosphoethanolamine + ATP(4-) + octadecanoate -> adenosine 5'-monophosphate(2-) + 1,2-distearoylphosphatidylethanolamine zwitterion + diphosphate(3-)  (cytosol)
   Genes: LKEBDBAN_02225

17. Phospholipase A1 (phosphatidylethanolamine, n-C18:0) (periplasm) (PLIPA1E180pp), EC 3.1.1.32
   H2O + 1,2-distearoylphosphatidylethanolamine zwitterion -> 2-octadecanoyl-sn-glycero-3-phosphoethanolamine + hydron + octadecanoate  (periplasm)
   Genes: LKEBDBAN_03260

18. Phosphatidate phosphatase (periplasmic, n-C14:0) (PAPA140pp)
   H2O + 1,2-dimyrsitoylphosphatidate(2-) -> 1,2 ditetradecanoylglycerol + phosphate  (periplasm)
   Genes: LKEBDBAN_00655

19. Phosphatidate phosphatase (periplasmic, n-C16:0) (PAPA160pp), EC 3.1.3.4
   H2O + 1,2-dihexadecanoyl-sn-glycerol-3-phosphate(2-) -> 1,2-dipalmitoyl-sn-glycerol + phosphate  (periplasm)
   Genes: LKEBDBAN_00655
   Rhea 43236

20. Glycerophosphodiester phosphodiesterase (Glycerophosphoserine) (GPDDA3), EC 3.1.4.46
   sn-glycero-3-phosphoserine(1-) + H2O -> sn-glycerol 3-phosphate(2-) + hydron + L-serine  (cytosol)
   Genes: LKEBDBAN_02851
   Rhea 29875

21. Lysophospholipase L1 (2-acylglycerophosphoglycerol, n-C18:0) (periplasm) (LPLIPAL1G180pp)
   1-octadecanoyl-sn-glycero-3-phospho-(1'-sn-glycerol)(1-) + H2O -> sn-glycero-3-phosphoglycerol(1-) + hydron + octadecanoate  (periplasm)
   Genes: LKEBDBAN_04333

22. Glycerophosphodiester phosphodiesterase (Glycerophosphoglycerol) (GPDDA4pp), EC 3.1.4.46
   sn-glycero-3-phosphoglycerol(1-) + H2O -> sn-glycerol 3-phosphate(2-) + glycerol + hydron  (periplasm)
   Genes: LKEBDBAN_01615
   Rhea 29907

23. Lysophospholipase L1 (2-acylglycerophosphoglycerol, n-C16:0) (periplasm) (LPLIPAL1G160pp)
   1-hexadecanoyl-sn-glycero-3-phospho-(1'-sn-glycerol)(1-) + H2O -> sn-glycero-3-phosphoglycerol(1-) + hydron + hexadecanoate  (periplasm)
   Genes: LKEBDBAN_04333

24. Phospholipase A2 (phosphatidylethanolamine, n-C16:0) (periplasm) (PLIPA2E160pp)
   H2O + 1,2-dihexadecanoyl-sn-glycero-3-phosphoethanolamine zwitterion -> 1-hexadecanoyl-sn-glycero-3-phosphoethanolamine zwitterion + hydron + hexadecanoate  (periplasm)
   Genes: LKEBDBAN_03260
   Rhea 62100

25. Lysophospholipase L1 (2-acylglycerophosphoethanolamine, n-C16:0) (periplasm) (LPLIPAL1E160pp)
   1-hexadecanoyl-sn-glycero-3-phosphoethanolamine zwitterion + H2O -> glycerophosphatidylethanolamine + hydron + hexadecanoate  (periplasm)
   Genes: LKEBDBAN_04333

26. Glycerophosphodiester phosphodiesterase (Glycerophosphoethanolamine) (GPDDA2pp), EC 3.1.4.2, 3.1.4.46
   glycerophosphatidylethanolamine + H2O -> ethanolaminium(1+) + sn-glycerol 3-phosphate(2-) + hydron  (periplasm)
   Genes: LKEBDBAN_01615

27. Lysophospholipase L1 (2-acylglycerophosphotidate, n-C18:0) (periplasm) (LPLIPAL1A180pp), EC 3.1.1.5
   1-stearoyl-sn-glycero-3-phosphate(2-) + H2O -> sn-glycerol 3-phosphate(2-) + hydron + octadecanoate  (periplasm)
   Genes: LKEBDBAN_04333

28. Lysophospholipase L1 (2-acylglycerophosphoethanolamine, n-C14:0) (periplasm) (LPLIPAL1E140pp)
   1-myristoyl-sn-glycero-3-phosphoethanolamine zwitterion + H2O -> glycerophosphatidylethanolamine + hydron + tetradecanoate  (periplasm)
   Genes: LKEBDBAN_04333

29. Lysophospholipase L1 (2-acylglycerophosphoglycerol, n-C14:0) (periplasm) (LPLIPAL1G140pp)
   1-tetradecanoyl-sn-glycero-3-phospho-(1'-sn-glycerol)(1-) + H2O -> sn-glycero-3-phosphoglycerol(1-) + hydron + tetradecanoate  (periplasm)
   Genes: LKEBDBAN_04333

30. Lysophospholipase L2 (2-acylglycerophosphoethanolamine, n-C16:0) (LPLIPAL2E160), EC 3.1.1.5
   2-hexadecanoyl-sn-glycero-3-phosphoethanolamine zwitterion + H2O -> glycerophosphatidylethanolamine + hydron + hexadecanoate  (cytosol)
   Genes: LKEBDBAN_03264

31. 2-acyl-glycerophospho-ethanolamine acyltransferase (n-C16:0) (2AGPEAT160), EC 2.3.1.40
   2-hexadecanoyl-sn-glycero-3-phosphoethanolamine zwitterion + ATP(4-) + hexadecanoate -> adenosine 5'-monophosphate(2-) + 1,2-dihexadecanoyl-sn-glycero-3-phosphoethanolamine zwitterion + diphosphate(3-)  (cytosol)
   Genes: LKEBDBAN_02225

32. Phospholipase A2 (phosphatidate, n-C16:0) (periplasm) (PLIPA2A160pp), EC 3.1.1.4
   H2O + 1,2-dihexadecanoyl-sn-glycerol-3-phosphate(2-) -> 1-palmitoyl-sn-glycerol 3-phosphate(2-) + hydron + hexadecanoate  (periplasm)
   Genes: LKEBDBAN_03260
   Rhea 63304

33. Lysophospholipase L1 (2-acylglycerophosphotidate, n-C16:0) (periplasm) (LPLIPAL1A160pp), EC 3.1.1.5
   1-palmitoyl-sn-glycerol 3-phosphate(2-) + H2O -> sn-glycerol 3-phosphate(2-) + hydron + hexadecanoate  (periplasm)
   Genes: LKEBDBAN_04333
   Rhea 49092

34. Lysophospholipase L1 (2-acylglycerophosphotidate, n-C12:0) (periplasm) (LPLIPAL1A120pp), EC 3.1.1.5
   1-lauroyl-sn-glycerol 3-phosphate(2-) + H2O -> dodecanoate + sn-glycerol 3-phosphate(2-) + hydron  (periplasm)
   Genes: LKEBDBAN_04333

35. Lysophospholipase L1 (2-acylglycerophosphoethanolamine, n-C12:0) (periplasm) (LPLIPAL1E120pp)
   PE(12:0/0:0) + H2O -> dodecanoate + glycerophosphatidylethanolamine + hydron  (periplasm)
   Genes: LKEBDBAN_04333

36. Phospholipase A2 (phosphatidylethanolamine, n-C18:0) (periplasm) (PLIPA2E180pp)
   H2O + 1,2-distearoylphosphatidylethanolamine zwitterion -> 1-stearoyl-sn-glycero-3-phosphoethanolamine + hydron + octadecanoate  (periplasm)
   Genes: LKEBDBAN_03260

37. Lysophospholipase L1 (2-acylglycerophosphoethanolamine, n-C18:0) (periplasm) (LPLIPAL1E180pp)
   1-stearoyl-sn-glycero-3-phosphoethanolamine + H2O -> glycerophosphatidylethanolamine + hydron + octadecanoate  (periplasm)
   Genes: LKEBDBAN_04333

38. diacylglycerol kinase (n-C14:0) (DAGK140)
   1,2 ditetradecanoylglycerol + ATP(4-) -> ADP(3-) + hydron + 1,2-dimyrsitoylphosphatidate(2-)  (cytosol)
   Genes: LKEBDBAN_03506

39. Phosphatidate phosphatase (n-C14:0) (PAPA140)
   H2O + 1,2-dimyrsitoylphosphatidate(2-) -> 1,2 ditetradecanoylglycerol + phosphate  (cytosol)
   Genes: LKEBDBAN_00655

Genes: LKEBDBAN_02851, LKEBDBAN_01615, LKEBDBAN_03264, LKEBDBAN_03260, LKEBDBAN_02225, LKEBDBAN_04021, LKEBDBAN_00655, LKEBDBAN_03368, LKEBDBAN_03399, LKEBDBAN_04333, LKEBDBAN_03506